One subsystem of Path2Models BMID000000140553, a genome-scale metabolic model of Bacillus megaterium (strain ATCC 12872 / QMB1551): 1 reaction and 7 genes.
The model assigns no subsystems; reactions are grouped by the KEGG pathway of their KEGG reaction, so a group may be only a fragment of its pathway. Arrows are two-way because the pipeline did not curate directions.

- H(+) + malonyl-CoA(5-) + ADP + phosphate <=> acetyl-CoA(4-) + ATP + bicarbonate in the intracellular. Acetyl-CoA:carbon-dioxide ligase (ADP-forming) (EC 6.4.1.2), encoded by BMQ_2486 or BMQ_4288 or BMQ_4289 or BMQ_4461 or BMQ_4462 or BMQ_4775 or BMQ_4776. KEGG R00742.

Subsystem: Tetracycline biosynthesis